Phenylalanine metabolism in an organism or community that the file does not name
Subsystem of Leaf272 (apachecolab/GEM-Generation-Pipeline), a genome-scale metabolic model of an organism or community that the file does not name. It holds 16 reactions and 16 genes.

reaction | equation | compartment | EC | gene rule | PMID
PEAMNOpp: Phenethylamine oxidase | H_2O + O_2 + Phenethylamine → Hydrogen peroxide + Ammonium + Phenylacetaldehyde | periplasm | 1.4.3.21, 1.4.3.22, 1.4.3.4, 1.4.3.6 | WP_056576629.1 | -
PHETA1: Phenylalanine transaminase | 2-Oxoglutarate + L-Phenylalanine ⇌ L-Glutamate + Phenylpyruvate | cytosol | 2.6.1.1, 2.6.1.5, 2.6.1.57, 2.6.1.9 | WP_055965783.1 | -
PPOR: Phenylpyruvate:oxygen oxidoreductase (hydroxylating,decarboxylating) | O_2 + Phenylpyruvate → 2-Hydroxyphenylacetate + CO_2 | cytosol | 1.13.11.27 | WP_056573073.1 | -
PHYCBOXL: L-Phenylalanine carboxy-lyase | H+ + L-Phenylalanine → CO_2 + Phenethylamine | cytosol | 4.1.1.28, 4.1.1.53 | - | -
PEAMNO: Phenethylamine oxidase | H_2O + O_2 + Phenethylamine → Hydrogen peroxide + Ammonium + Phenylacetaldehyde | cytosol | 1.4.3.21, 1.4.3.22, 1.4.3.4, 1.4.3.6 | WP_056573933.1 or WP_056576084.1 | -
AMID2_1: Amidase | H_2O + 2 Phenylacetamide → H+ + Ammonia + Phenylacetic acid | cytosol | - | WP_235497387.1 | -
PACCOAL: Phenylacetate-CoA ligase | ATP + CoA + Phenylacetic acid → AMP + Phenylacetyl-CoA + Diphosphate | cytosol | 6.2.1.30 | - | -
CHORM: Chorismate mutase | Chorismate → Prephenate | cytosol | 5.4.99.5 | WP_055969308.1 or WP_156364696.1 | -
PPNDH: Prephenate dehydratase | H+ + Prephenate → CO_2 + H_2O + Phenylpyruvate | cytosol | 4.2.1.51, 4.2.1.91 | WP_055969308.1 | -
DDPA: 3-deoxy-D-arabino-heptulosonate 7-phosphate synthetase | D-Erythrose 4-phosphate + H_2O + Phosphoenolpyruvate → 2-Dehydro-3-deoxy-D-arabino-heptonate 7-phosphate + Phosphate | cytosol | 2.5.1.54 | WP_055965727.1 | -
DHQS: 3-dehydroquinate synthase | 2-Dehydro-3-deoxy-D-arabino-heptonate 7-phosphate → 3-Dehydroquinate + Phosphate | cytosol | 4.2.3.4 | WP_056577537.1 | -
DHQTi: 3-dehydroquinate dehydratase, irreversible | 3-Dehydroquinate → 3-Dehydroshikimate + H_2O | cytosol | 4.2.1.10 | WP_082480356.1 or WP_082480578.1 | -
SHK3Dr: Shikimate dehydrogenase | 3-Dehydroshikimate + H+ + NADPH ⇌ NADP+ + Shikimate | cytosol | 1.1.1.25, 1.1.1.282 | WP_235497776.1 | -
SHKK: Shikimate kinase | ATP + Shikimate → ADP + H+ + Shikimate 5-phosphate | cytosol | 2.7.1.71 | WP_055970437.1 | -
PSCVT: 3-phosphoshikimate 1-carboxyvinyltransferase | Phosphoenolpyruvate + Shikimate 5-phosphate ⇌ 5-O-(1-Carboxyvinyl)-3-phosphoshikimate + Phosphate | cytosol | 2.5.1.19 | WP_056576646.1 | -
CHORS: Chorismate synthase | 5-O-(1-Carboxyvinyl)-3-phosphoshikimate → Chorismate + Phosphate | cytosol | 4.2.3.5 | WP_055970439.1 | -